A KEGG organism pathway
Organism: Halomonas piscis (Prokaryotes > Bacteria > other Gammaproteobacteria > Halomonas) (part 1 of 2)
Genes are placed on KEGG's reference pathway by orthology. The organism may not use every step.

Reaction sequence 1:
(1) L-Glutamate => L-Glutamyl-tRNA(Glu). tRNA(Glu) + L-Glutamate + ATP <=> L-Glutamyl-tRNA(Glu) + Diphosphate + AMP (R05578, EC 6.1.1.17). Catalysed by glutamyl-tRNA synthetase: gltX (P1P91_11290).
(2) L-Glutamyl-tRNA(Glu) => (S)-4-Amino-5-oxopentanoate. L-Glutamyl-tRNA(Glu) + NADPH + H+ <=> (S)-4-Amino-5-oxopentanoate + tRNA(Glu) + NADP+ (R04109, EC 1.2.1.70). Catalysed by glutamyl-tRNA reductase: hemA (P1P91_10675).
(3) (S)-4-Amino-5-oxopentanoate => 5-Aminolevulinate. 5-Aminolevulinate <=> (S)-4-Amino-5-oxopentanoate (R02272, EC 5.4.3.8). Catalysed by glutamate-1-semialdehyde 2,1-aminomutase: hemL (P1P91_00535).
(4) 5-Aminolevulinate => Porphobilinogen. 2 5-Aminolevulinate <=> Porphobilinogen + 2 H2O (R00036, EC 4.2.1.24). Catalysed by porphobilinogen synthase: hemB (P1P91_12830).
(5) Porphobilinogen => Hydroxymethylbilane. 4 Porphobilinogen + H2O <=> Hydroxymethylbilane + 4 Ammonia (R00084, EC 2.5.1.61). Catalysed by hydroxymethylbilane synthase: hemC (P1P91_01565).
(6) Hydroxymethylbilane => Uroporphyrinogen III. Hydroxymethylbilane <=> Uroporphyrinogen III + H2O (R03165, EC 4.2.1.75). Catalysed by uroporphyrinogen-III synthase: P1P91_01560.
(7) Uroporphyrinogen III => Coproporphyrinogen III. Uroporphyrinogen III <=> Coproporphyrinogen III + 4 CO2 (R03197, EC 4.1.1.37). Catalysed by uroporphyrinogen decarboxylase: hemE (P1P91_01875).
(8) Coproporphyrinogen III => Protoporphyrinogen IX. Coproporphyrinogen III + Oxygen <=> Protoporphyrinogen IX + 2 CO2 + 2 H2O (R03220, EC 1.3.3.3). Catalysed by coproporphyrinogen III oxidase: hemF (P1P91_03930). Alternatively: Coproporphyrinogen III + 2 S-Adenosyl-L-methionine <=> Protoporphyrinogen IX + 2 CO2 + 2 L-Methionine + 2 5'-Deoxyadenosine (R06895, EC 1.3.98.3). Catalysed by oxygen-independent coproporphyrinogen III oxidase: hemN (P1P91_11860), hemN (P1P91_12510).
(9) Protoporphyrinogen IX => Protoporphyrin. Protoporphyrinogen IX + 3 Acceptor <=> Protoporphyrin + 3 Reduced acceptor (R12605, EC 1.3.99.-). Catalysed by protoporphyrinogen IX oxidase: hemJ (P1P91_00545).
(10) Protoporphyrin => Heme. Protoporphyrin + Fe2+ <=> Heme + 2 H+ (R00310, EC 4.98.1.1). Catalysed by protoporphyrin/coproporphyrin ferrochelatase: hemH (P1P91_05340).

Reaction sequence 2:
(1) GTP => 2,5-Diamino-6-(5-phospho-D-ribosylamino)pyrimidin-4(3H)-one. GTP + 4 H2O <=> Formate + 2,5-Diamino-6-(5-phospho-D-ribosylamino)pyrimidin-4(3H)-one + 2 Orthophosphate (R00425, EC 3.5.4.25). Catalysed by GTP cyclohydrolase II: ribA (P1P91_01880); 3,4-dihydroxy 2-butanone 4-phosphate synthase / GTP cyclohydrolase II: ribBA (P1P91_06105).
(2) 2,5-Diamino-6-(5-phospho-D-ribosylamino)pyrimidin-4(3H)-one => 5-Amino-6-(5'-phosphoribosylamino)uracil. 2,5-Diamino-6-(5-phospho-D-ribosylamino)pyrimidin-4(3H)-one + H2O <=> 5-Amino-6-(5'-phosphoribosylamino)uracil + Ammonia (R03459, EC 3.5.4.26). Catalysed by diaminohydroxyphosphoribosylaminopyrimidine deaminase / 5-amino-6-(5-phosphoribosylamino)uracil reductase: ribD (P1P91_06100).
(3) 5-Amino-6-(5'-phosphoribosylamino)uracil => 5-Amino-6-(5'-phospho-D-ribitylamino)uracil. 5-Amino-6-(5'-phospho-D-ribitylamino)uracil + NADP+ <=> 5-Amino-6-(5'-phosphoribosylamino)uracil + NADPH + H+ (R03458, EC 1.1.1.193). Catalysed by diaminohydroxyphosphoribosylaminopyrimidine deaminase / 5-amino-6-(5-phosphoribosylamino)uracil reductase: ribD.
(4) 5-Amino-6-(5'-phospho-D-ribitylamino)uracil => 5-Amino-6-(1-D-ribitylamino)uracil. 5-Amino-6-(5'-phospho-D-ribitylamino)uracil + H2O <=> 5-Amino-6-(1-D-ribitylamino)uracil + Orthophosphate (R07280, EC 3.1.3.104). Catalysed by FMN hydrolase / 5-amino-6-(5-phospho-D-ribitylamino)uracil phosphatase: P1P91_01600.
(5) New starting compound: D-Ribulose 5-phosphate => L-3,4-Dihydroxybutan-2-one 4-phosphate. D-Ribulose 5-phosphate <=> L-3,4-Dihydroxybutan-2-one 4-phosphate + Formate (R07281, EC 4.1.99.12). Catalysed by 3,4-dihydroxy 2-butanone 4-phosphate synthase / GTP cyclohydrolase II: ribBA.
(6) 5-Amino-6-(1-D-ribitylamino)uracil + L-3,4-Dihydroxybutan-2-one 4-phosphate => 6,7-Dimethyl-8-(D-ribityl)lumazine. 5-Amino-6-(1-D-ribitylamino)uracil + L-3,4-Dihydroxybutan-2-one 4-phosphate <=> 6,7-Dimethyl-8-(D-ribityl)lumazine + 2 H2O + Orthophosphate (R04457, EC 2.5.1.78). Catalysed by 6,7-dimethyl-8-ribityllumazine synthase: ribE (P1P91_06110).
(7) 6,7-Dimethyl-8-(D-ribityl)lumazine => Riboflavin. 2 6,7-Dimethyl-8-(D-ribityl)lumazine <=> Riboflavin + 5-Amino-6-(1-D-ribitylamino)uracil (R00066, EC 2.5.1.9). Catalysed by riboflavin synthase: P1P91_07645.
(8) Riboflavin => FMN. ATP + Riboflavin <=> ADP + FMN (R00549, EC 2.7.1.26). Catalysed by riboflavin kinase / FMN adenylyltransferase: ribF (P1P91_02610).
(9) FMN => FAD. ATP + FMN <=> Diphosphate + FAD (R00161, EC 2.7.7.2). Catalysed by riboflavin kinase / FMN adenylyltransferase: ribF.

Reaction sequence 3:
(1) Chorismate <=> 4-Hydroxybenzoate. 4-Hydroxybenzoate + Pyruvate <=> Chorismate (R01302, EC 4.1.3.40). Catalysed by chorismate lyase: P1P91_01375.
(2) 4-Hydroxybenzoate + all-trans-Polyprenyl diphosphate => 4-Hydroxy-3-polyprenylbenzoate. all-trans-Polyprenyl diphosphate + 4-Hydroxybenzoate <=> 4-Hydroxy-3-polyprenylbenzoate + Diphosphate (R05000, EC 2.5.1.39). Catalysed by 4-hydroxybenzoate polyprenyltransferase: ubiA (P1P91_01380).
(3) 4-Hydroxy-3-polyprenylbenzoate => 2-Polyprenylphenol. 2-Polyprenylphenol + CO2 <=> 4-Hydroxy-3-polyprenylbenzoate (R04985, EC 4.1.1.98). Catalysed by 4-hydroxy-3-polyprenylbenzoate decarboxylase: ubiD (P1P91_03630); flavin prenyltransferase: P1P91_09695.
(4) 2-Polyprenylphenol => 2-Polyprenyl-6-hydroxyphenol. 2-Polyprenylphenol + NADPH + H+ + Oxygen <=> 2-Polyprenyl-6-hydroxyphenol + NADP+ + H2O (R08768, EC 1.14.13.240). Catalysed by 2-polyprenylphenol 6-hydroxylase: P1P91_14735.
(5) 2-Polyprenyl-6-hydroxyphenol => 2-Polyprenyl-6-methoxyphenol. 2-Polyprenyl-6-hydroxyphenol + S-Adenosyl-L-methionine <=> 2-Polyprenyl-6-methoxyphenol + S-Adenosyl-L-homocysteine (R08769, EC 2.1.1.222). Catalysed by 2-polyprenyl-6-hydroxyphenyl methylase / 3-demethylubiquinone-9 3-methyltransferase: ubiG (P1P91_08460).
(6) 2-Polyprenyl-6-methoxyphenol => 2-Methoxy-6-all-trans-polyprenyl-1,4-benzoquinol. 2-Polyprenyl-6-methoxyphenol + Oxygen <=> 2-Methoxy-6-all-trans-polyprenyl-1,4-benzoquinol + H2O (R12658, EC 1.14.13.-). Catalysed by 2-octaprenyl-6-methoxyphenol hydroxylase: ubiH (P1P91_14740).
(7) 2-Methoxy-6-all-trans-polyprenyl-1,4-benzoquinol => 5-Methoxy-2-methyl-3-(all-trans-polyprenyl)benzene-1,4-diol. S-Adenosyl-L-methionine + 2-Methoxy-6-all-trans-polyprenyl-1,4-benzoquinol <=> S-Adenosyl-L-homocysteine + 5-Methoxy-2-methyl-3-(all-trans-polyprenyl)benzene-1,4-diol (R09737, EC 2.1.1.201). Catalysed by demethylmenaquinone methyltransferase / 2-methoxy-6-polyprenyl-1,4-benzoquinol methylase: ubiE (P1P91_12790).
(8) 5-Methoxy-2-methyl-3-(all-trans-polyprenyl)benzene-1,4-diol => 3-Demethylubiquinol. 5-Methoxy-2-methyl-3-(all-trans-polyprenyl)benzene-1,4-diol + Reduced acceptor + Oxygen <=> 3-Demethylubiquinol + Acceptor + H2O (R12067, EC 1.14.99.60). Catalysed by 3-demethoxyubiquinol 3-hydroxylase: P1P91_11975.
(9) 3-Demethylubiquinol => Ubiquinol. S-Adenosyl-L-methionine + 3-Demethylubiquinol <=> S-Adenosyl-L-homocysteine + Ubiquinol (R12657, EC 2.1.1.64). Catalysed by 2-polyprenyl-6-hydroxyphenyl methylase / 3-demethylubiquinone-9 3-methyltransferase: ubiG.

Reaction sequence 4:
(1) L-Glutamyl-tRNA(Glu) => (S)-4-Amino-5-oxopentanoate. Reaction R04109 (hemA), as in step 2 of reaction sequence 1.
(2) (S)-4-Amino-5-oxopentanoate => 5-Aminolevulinate. Reaction R02272 (hemL), as in step 3 of reaction sequence 1.
(3) 5-Aminolevulinate => Porphobilinogen. Reaction R00036 (hemB), as in step 4 of reaction sequence 1.
(4) Porphobilinogen => Hydroxymethylbilane. Reaction R00084 (hemC), as in step 5 of reaction sequence 1.
(5) Hydroxymethylbilane => Uroporphyrinogen III. Reaction R03165 (P1P91_01560), as in step 6 of reaction sequence 1.
(6) Uroporphyrinogen III => Precorrin 2. 2 S-Adenosyl-L-methionine + Uroporphyrinogen III <=> 2 S-Adenosyl-L-homocysteine + Precorrin 2 (R03194, EC 2.1.1.107). Catalysed by uroporphyrin-III C-methyltransferase / precorrin-2 dehydrogenase / sirohydrochlorin ferrochelatase: cobA (P1P91_09380); uroporphyrin-III C-methyltransferase: cobA (P1P91_11910); uroporphyrin-III C-methyltransferase: P1P91_01555.
(7) Precorrin 2 => Sirohydrochlorin. Precorrin 2 + NAD+ <=> Sirohydrochlorin + NADH + H+ (R03947, EC 1.3.1.76). Catalysed by uroporphyrin-III C-methyltransferase / precorrin-2 dehydrogenase / sirohydrochlorin ferrochelatase: cobA.
(8) Sirohydrochlorin => Siroheme. Siroheme + 2 H+ <=> Fe2+ + Sirohydrochlorin (R02864, EC 4.99.1.4). Catalysed by uroporphyrin-III C-methyltransferase / precorrin-2 dehydrogenase / sirohydrochlorin ferrochelatase: cobA.

Reaction sequence 5:
(1) Chorismate <=> 4-Hydroxybenzoate. Reaction R01302 (P1P91_01375), as in step 1 of reaction sequence 3.
(2) 4-Hydroxybenzoate + all-trans-Polyprenyl diphosphate => 4-Hydroxy-3-polyprenylbenzoate. Reaction R05000 (ubiA), as in step 2 of reaction sequence 3.
(3) 4-Hydroxy-3-polyprenylbenzoate => 2-Polyprenylphenol. Reaction R04985 (ubiD, P1P91_09695), as in step 3 of reaction sequence 3.
(4) 2-Polyprenylphenol => 2-Polyprenyl-6-hydroxyphenol. 2-Polyprenylphenol + Prephenate + Acceptor <=> 2-Polyprenyl-6-hydroxyphenol + Phenylpyruvate + CO2 + Reduced acceptor (R13439, EC 1.97.1.15). Catalysed by 2-(all-trans-polyprenyl)phenol 6-hydroxylase (prephenate) UbiU: P1P91_11845; 2-(all-trans-polyprenyl)phenol 6-hydroxylase (prephenate) UbiV: P1P91_11850.
(5) 2-Polyprenyl-6-hydroxyphenol => 2-Polyprenyl-6-methoxyphenol. Reaction R08769 (ubiG), as in step 5 of reaction sequence 3.
(6) 2-Polyprenyl-6-methoxyphenol => 2-Methoxy-6-all-trans-polyprenyl-1,4-benzoquinol. 2-Polyprenyl-6-methoxyphenol + Prephenate + Acceptor <=> 2-Methoxy-6-all-trans-polyprenyl-1,4-benzoquinol + Phenylpyruvate + CO2 + Reduced acceptor (R13440, EC 1.97.1.15). Catalysed by 2-(all-trans-polyprenyl)phenol 6-hydroxylase (prephenate) UbiU: P1P91_11845; 2-(all-trans-polyprenyl)phenol 6-hydroxylase (prephenate) UbiV: P1P91_11850.
(7) 2-Methoxy-6-all-trans-polyprenyl-1,4-benzoquinol => 5-Methoxy-2-methyl-3-(all-trans-polyprenyl)benzene-1,4-diol. Reaction R09737 (ubiE), as in step 7 of reaction sequence 3.
(8) 5-Methoxy-2-methyl-3-(all-trans-polyprenyl)benzene-1,4-diol => 3-Demethylubiquinol. 5-Methoxy-2-methyl-3-(all-trans-polyprenyl)benzene-1,4-diol + Prephenate + Acceptor <=> 3-Demethylubiquinol + Phenylpyruvate + CO2 + Reduced acceptor (R13441, EC 1.97.1.15). Catalysed by 2-(all-trans-polyprenyl)phenol 6-hydroxylase (prephenate) UbiU: P1P91_11845; 2-(all-trans-polyprenyl)phenol 6-hydroxylase (prephenate) UbiV: P1P91_11850.
(9) 3-Demethylubiquinol => Ubiquinol. Reaction R12657 (ubiG), as in step 9 of reaction sequence 3.

Reaction sequence 6 (genes listed for only part of it):
(1) GTP => Formamidopyrimidine nucleoside triphosphate. GTP + H2O <=> Formamidopyrimidine nucleoside triphosphate (R00428, EC 3.5.4.16). Catalysed by GTP cyclohydrolase IA: folE (P1P91_09025).
(2) Formamidopyrimidine nucleoside triphosphate => 2,5-Diaminopyrimidine nucleoside triphosphate. Formamidopyrimidine nucleoside triphosphate + H2O <=> 2,5-Diaminopyrimidine nucleoside triphosphate + Formate (R05046, EC 3.5.4.16). Catalysed by GTP cyclohydrolase IA: folE.
(3) 2,5-Diaminopyrimidine nucleoside triphosphate <=> 2,5-Diamino-6-(5'-triphosphoryl-3',4'-trihydroxy-2'-oxopentyl)-amino-4-oxopyrimidine (R05048, EC 3.5.4.16). Catalysed by GTP cyclohydrolase IA: folE.
(4) 2,5-Diamino-6-(5'-triphosphoryl-3',4'-trihydroxy-2'-oxopentyl)-amino-4-oxopyrimidine => 7,8-Dihydroneopterin 3'-triphosphate. 7,8-Dihydroneopterin 3'-triphosphate + H2O <=> 2,5-Diamino-6-(5'-triphosphoryl-3',4'-trihydroxy-2'-oxopentyl)-amino-4-oxopyrimidine (R04639, EC 3.5.4.16). Catalysed by GTP cyclohydrolase IA: folE.
(5) 7,8-Dihydroneopterin 3'-triphosphate => Dihydroneopterin phosphate. Reaction R04638. No gene is listed for this step.
(6) Dihydroneopterin phosphate => 7,8-Dihydroneopterin. Reaction R04621. No gene is listed for this step.
  Alternative to steps 5-6: 7,8-Dihydroneopterin 3'-triphosphate => 7,8-Dihydroneopterin. 7,8-Dihydroneopterin 3'-triphosphate + 3 H2O <=> 7,8-Dihydroneopterin + 3 Orthophosphate (R04620, EC 3.1.3.1). Catalysed by alkaline phosphatase D: P1P91_00915.
(7) 7,8-Dihydroneopterin => 6-(Hydroxymethyl)-7,8-dihydropterin. 7,8-Dihydroneopterin <=> Glycolaldehyde + 6-(Hydroxymethyl)-7,8-dihydropterin (R03504, EC 4.1.2.25). Catalysed by 7,8-dihydroneopterin aldolase/epimerase/oxygenase: folB (P1P91_04300).
(8) 6-(Hydroxymethyl)-7,8-dihydropterin => 6-Hydroxymethyl-7,8-dihydropterin diphosphate. ATP + 6-(Hydroxymethyl)-7,8-dihydropterin <=> AMP + 6-Hydroxymethyl-7,8-dihydropterin diphosphate (R03503, EC 2.7.6.3). Catalysed by 2-amino-4-hydroxy-6-hydroxymethyldihydropteridine diphosphokinase: folK (P1P91_02940), P1P91_04295.
(9) From the product of step 7: 6-(Hydroxymethyl)-7,8-dihydropterin => Dihydropteroate. 6-(Hydroxymethyl)-7,8-dihydropterin + 4-Aminobenzoate <=> Dihydropteroate + H2O (R03066, EC 2.5.1.15). Catalysed by dihydropteroate synthase: folP (P1P91_02825).
(10) From the product of step 8: 6-Hydroxymethyl-7,8-dihydropterin diphosphate => Dihydropteroate. 6-Hydroxymethyl-7,8-dihydropterin diphosphate + 4-Aminobenzoate <=> Diphosphate + Dihydropteroate (R03067, EC 2.5.1.15). Catalysed by dihydropteroate synthase: folP.
(11) Dihydropteroate => Dihydrofolate. ATP + Dihydropteroate + L-Glutamate <=> ADP + Orthophosphate + Dihydrofolate (R02237, EC 6.3.2.12, 6.3.2.17). Catalysed by dihydrofolate synthase / folylpolyglutamate synthase: folC (P1P91_09430).
(12) Dihydrofolate <=> Tetrahydrofolate. Tetrahydrofolate + NAD+ <=> Dihydrofolate + NADH + H+ (R00936, EC 1.5.1.3). Catalysed by dihydrofolate reductase: P1P91_05505. Alternatively: Tetrahydrofolate + NADP+ <=> Dihydrofolate + NADPH + H+ (R00939, EC 1.5.1.3). Catalysed by dihydrofolate reductase: P1P91_05505.

Reaction sequence 7:
(1) D-Erythrose 4-phosphate <=> 4-Phospho-D-erythronate. D-Erythrose 4-phosphate + NAD+ + H2O <=> 4-Phospho-D-erythronate + NADH + H+ (R01825, EC 1.2.1.72). Catalysed by D-erythrose 4-phosphate dehydrogenase: P1P91_14630.
(2) 4-Phospho-D-erythronate <=> 2-Oxo-3-hydroxy-4-phosphobutanoate. 4-Phospho-D-erythronate + NAD+ <=> 2-Oxo-3-hydroxy-4-phosphobutanoate + NADH + H+ (R04210, EC 1.1.1.290). Catalysed by erythronate-4-phosphate dehydrogenase: pdxB (P1P91_11010).
(3) 2-Oxo-3-hydroxy-4-phosphobutanoate <=> O-Phospho-4-hydroxy-L-threonine. O-Phospho-4-hydroxy-L-threonine + 2-Oxoglutarate <=> 2-Oxo-3-hydroxy-4-phosphobutanoate + L-Glutamate (R05085, EC 2.6.1.52). Catalysed by phosphoserine aminotransferase: serC (P1P91_08865).
(4) O-Phospho-4-hydroxy-L-threonine => 2-Amino-3-oxo-4-phosphonooxybutyrate. O-Phospho-4-hydroxy-L-threonine + NAD+ <=> 2-Amino-3-oxo-4-phosphonooxybutyrate + NADH + H+ (R05681, EC 1.1.1.262). Catalysed by 4-hydroxythreonine-4-phosphate dehydrogenase: pdxA (P1P91_04270).
(5) 2-Amino-3-oxo-4-phosphonooxybutyrate => 3-Amino-2-oxopropyl phosphate. 2-Amino-3-oxo-4-phosphonooxybutyrate <=> 3-Amino-2-oxopropyl phosphate + CO2 (R07406, EC 1.1.1.262). Catalysed by 4-hydroxythreonine-4-phosphate dehydrogenase: pdxA.
(6) 3-Amino-2-oxopropyl phosphate => Pyridoxine phosphate. 3-Amino-2-oxopropyl phosphate + 1-Deoxy-D-xylulose 5-phosphate <=> Pyridoxine phosphate + Orthophosphate + 2 H2O (R05838, EC 2.6.99.2). Catalysed by pyridoxine 5-phosphate synthase: pdxJ (P1P91_07460).
(7) Pyridoxine phosphate => Pyridoxal phosphate. Pyridoxine phosphate + Oxygen <=> Hydrogen peroxide + Pyridoxal phosphate (R00278, EC 1.4.3.5). Catalysed by pyridoxamine 5'-phosphate oxidase: pdxH (P1P91_08165).

Reaction sequence 8:
(1) UMP <=> UDP. ATP + UMP <=> ADP + UDP (R00158, EC 2.7.4.22). Catalysed by uridylate kinase: pyrH (P1P91_03535).
(2) UDP <=> UTP. ATP + UDP <=> ADP + UTP (R00156, EC 2.7.4.6). Catalysed by nucleoside-diphosphate kinase: ndk (P1P91_04120).
(3) UTP => CTP. ATP + UTP + Ammonia <=> ADP + Orthophosphate + CTP (R00571, EC 6.3.4.2). Catalysed by CTP synthase: P1P91_11760. Alternatively: ATP + UTP + L-Glutamine + H2O <=> ADP + Orthophosphate + CTP + L-Glutamate (R00573, EC 6.3.4.2). Catalysed by CTP synthase: P1P91_11760.
(4) CTP <=> CDP. ATP + CDP <=> ADP + CTP (R00570, EC 2.7.4.6). Catalysed by nucleoside-diphosphate kinase: ndk.

Reaction sequence 9:
(1) L-Valine <=> 3-Methyl-2-oxobutanoic acid. L-Valine + 2-Oxoglutarate <=> 3-Methyl-2-oxobutanoic acid + L-Glutamate (R01214, EC 2.6.1.42). Catalysed by branched-chain amino acid aminotransferase: P1P91_03720.
(2) 3-Methyl-2-oxobutanoic acid => 2-Dehydropantoate. 5,10-Methylenetetrahydrofolate + 3-Methyl-2-oxobutanoic acid + H2O <=> Tetrahydrofolate + 2-Dehydropantoate (R01226, EC 2.1.2.11). Catalysed by 3-methyl-2-oxobutanoate hydroxymethyltransferase: panB (P1P91_02935).
(3) 2-Dehydropantoate => (R)-Pantoate. (R)-Pantoate + NADP+ <=> 2-Dehydropantoate + NADPH + H+ (R02472, EC 1.1.1.169). Catalysed by 2-dehydropantoate 2-reductase: P1P91_07500.
(4) New starting compound: L-Aspartate => beta-Alanine. L-Aspartate <=> beta-Alanine + CO2 (R00489, EC 4.1.1.11). Catalysed by aspartate 1-decarboxylase: P1P91_02925.
(5) (R)-Pantoate + beta-Alanine => Pantothenate. ATP + (R)-Pantoate + beta-Alanine <=> AMP + Diphosphate + Pantothenate (R02473, EC 6.3.2.1). Catalysed by pantoate--beta-alanine ligase: panC (P1P91_02930).

Reaction sequence 10:
(1) Pantothenate => D-4'-Phosphopantothenate. ATP + Pantothenate <=> ADP + D-4'-Phosphopantothenate (R03018, EC 2.7.1.33). Catalysed by type III pantothenate kinase: P1P91_02160.
(2) D-4'-Phosphopantothenate => (R)-4'-Phosphopantothenoyl-L-cysteine. CTP + D-4'-Phosphopantothenate + L-Cysteine <=> CMP + Diphosphate + (R)-4'-Phosphopantothenoyl-L-cysteine (R04231, EC 6.3.2.5). Catalysed by phosphopantothenoylcysteine decarboxylase / phosphopantothenate---cysteine ligase: coaBC (P1P91_03465).
(3) (R)-4'-Phosphopantothenoyl-L-cysteine => Pantetheine 4'-phosphate. (R)-4'-Phosphopantothenoyl-L-cysteine <=> Pantetheine 4'-phosphate + CO2 (R03269, EC 4.1.1.36). Catalysed by phosphopantothenoylcysteine decarboxylase / phosphopantothenate---cysteine ligase: coaBC.
(4) Pantetheine 4'-phosphate => Dephospho-CoA. ATP + Pantetheine 4'-phosphate <=> Diphosphate + Dephospho-CoA (R03035, EC 2.7.7.3). Catalysed by pantetheine-phosphate adenylyltransferase: coaD (P1P91_12920).
(5) Dephospho-CoA => CoA. ATP + Dephospho-CoA <=> ADP + CoA (R00130, EC 2.7.1.24). Catalysed by dephospho-CoA kinase: coaE (P1P91_08820).

Reaction sequence 11:
(1) Pimeloyl-[acyl-carrier protein] => 8-Amino-7-oxononanoate. Pimeloyl-[acyl-carrier protein] + L-Alanine <=> 8-Amino-7-oxononanoate + Acyl-carrier protein + CO2 (R10124, EC 2.3.1.47). Catalysed by 8-amino-7-oxononanoate synthase: bioF (P1P91_03850).
(2) New starting compound: Pimeloyl-CoA => 8-Amino-7-oxononanoate. Pimeloyl-CoA + L-Alanine <=> 8-Amino-7-oxononanoate + CoA + CO2 (R03210, EC 2.3.1.47). Catalysed by 8-amino-7-oxononanoate synthase: bioF.
(3) 8-Amino-7-oxononanoate => 7,8-Diaminononanoate. S-Adenosyl-L-methionine + 8-Amino-7-oxononanoate <=> S-Adenosyl-4-methylthio-2-oxobutanoate + 7,8-Diaminononanoate (R03231, EC 2.6.1.62). Catalysed by adenosylmethionine---8-amino-7-oxononanoate aminotransferase: bioA (P1P91_03830).
(4) 7,8-Diaminononanoate => Dethiobiotin. ATP + 7,8-Diaminononanoate + CO2 <=> ADP + Orthophosphate + Dethiobiotin (R03182, EC 6.3.3.3). Catalysed by dethiobiotin synthetase: bioD (P1P91_03835).
(5) Dethiobiotin => Biotin. Dethiobiotin + Sulfur donor + 2 S-Adenosyl-L-methionine + 2 e- + 2 H+ <=> Biotin + 2 L-Methionine + 2 5'-Deoxyadenosine (R01078, EC 2.8.1.6). Catalysed by biotin synthase: bioB (P1P91_03855).

Reaction sequence 12:
(1) GTP => (8S)-3',8-Cyclo-7,8-dihydroguanosine 5'-triphosphate. GTP + S-Adenosyl-L-methionine + Reduced acceptor <=> (8S)-3',8-Cyclo-7,8-dihydroguanosine 5'-triphosphate + 5'-Deoxyadenosine + L-Methionine + Acceptor (R09394, EC 4.1.99.22). Catalysed by GTP 3',8-cyclase: moaA (P1P91_14150).
(2) (8S)-3',8-Cyclo-7,8-dihydroguanosine 5'-triphosphate => Precursor Z. (8S)-3',8-Cyclo-7,8-dihydroguanosine 5'-triphosphate + H2O <=> Precursor Z + Diphosphate (R11372, EC 4.6.1.17). Catalysed by cyclic pyranopterin monophosphate synthase: moaC (P1P91_07685).
(3) Precursor Z => Molybdopterin. Precursor Z + 2 Thiocarboxy-[sulfur-carrier protein] <=> Molybdopterin + 2 Sulfur-carrier protein (R09395, EC 2.8.1.12). Catalysed by molybdopterin synthase catalytic subunit: moaE (P1P91_07690).
(4) Molybdopterin => Adenylated molybdopterin. ATP + Molybdopterin <=> Diphosphate + Adenylated molybdopterin (R09726, EC 2.7.7.75). Catalysed by molybdopterin adenylyltransferase: moaB (P1P91_14130).
(5) Adenylated molybdopterin => Molybdoenzyme molybdenum cofactor. Adenylated molybdopterin + Molybdate <=> Molybdoenzyme molybdenum cofactor + AMP + H2O (R09735, EC 2.10.1.1). Catalysed by molybdopterin molybdotransferase: P1P91_14125, P1P91_14145.

Name of this pathway: Biosynthesis of cofactors - Halomonas piscis
KEGG pathway hpis01240
Class: Pathway map
